De Novo Triacylglycerol Biosynthesis TG(21:0/12:0/i-19:0) (SMP0102137, PW103177)

Organism: Mus musculus
Category: Metabolic

Description:
A triglyceride (TG, triacylglycerol, TAG, or triacylglyceride) is an ester derived from glycerol and three fatty acids. Triglycerides are the main constituents of body fat in humans and other animals, as well as vegetable fat. They are also present in the blood to enable the bidirectional transference of adipose fat and blood glucose from the liver, and are a major component of human skin oils (Wikipedia). De novo biosynthesis of triglycerides is also known as the phosphatidic acid pathway, and it is mainly associated with the liver and adipose tissue. All membrane-localized enzymes are coloured dark green in the image. First, dihydroxyacetone phosphate (or glycerone phosphate) from glycolysis is used by the cytosolic enzyme glycerol-3-phosphate dehydrogenase [NAD(+)] to synthesize sn-glycerol 3-phosphate. Second, the mitochondrial outer membrane enzyme glycerol-3-phosphate acyltransferase esterifies an acyl-group to the sn-1 position of sn-glycerol 3-phosphate to form 1-acyl-sn-glycerol 3-phosphate (lysophosphatidic acid or LPA). The next three steps are localized to the endoplasmic reticulum membrane. The enzyme 1-acyl-sn-glycerol-3-phosphate acyltransferase converts LPA into phosphatidic acid (1,2-diacyl-sn-glycerol 3-phosphate) by esterifying an acyl-group to the sn-2 position of the glycerol backbone. Next, magnesium-dependent phosphatidate phosphatase catalyzes the conversion of phosphatidic acid into diacylglycerol. Last, the enzyme diacylglycerol O-acyltransferase synthesizes triacylglycerol from diacylglycerol and a fatty acyl-CoA.

Steps:
1. NADH + Dihydroxyacetone phosphate + Hydrogen Ion => NAD + Glycerol 3-phosphate; catalysed by Glycerol-3-phosphate dehydrogenase [NAD(+)], cytoplasmic (Gpd1)
2. Heneicosanoyl-CoA + Glycerol 3-phosphate => Coenzyme A + LPA(21:0/0:0); catalysed by Glycerol-3-phosphate acyltransferase 1, mitochondrial (Gpam)
3. Transport: LPA(21:0/0:0) [Mitochondrial Outer Membrane] => LPA(21:0/0:0) [Endoplasmic Reticulum Membrane]
4. LPA(21:0/0:0) + Lauroyl-CoA => Coenzyme A + PA(21:0/12:0); catalysed by 1-acyl-sn-glycerol-3-phosphate acyltransferase beta (Agpat2)
5. Water + PA(21:0/12:0) => DG(21:0/12:0/0:0) + Phosphate; catalysed by Phosphatidate phosphatase LPIN1 (Lpin1)
6. DG(21:0/12:0/0:0) + Isononadecanoyl-CoA => Coenzyme A + TG(21:0/12:0/i-19:0); catalysed by Diacylglycerol O-acyltransferase 1 (Dgat1)

Linked pathways:
Glycolysis via Dihydroxyacetone phosphate

Proteins:
Diacylglycerol O-acyltransferase 1 (Dgat1, Q9Z2A7); Glycerol-3-phosphate acyltransferase 1, mitochondrial (Gpam, Q61586); Phosphatidate phosphatase LPIN1 (Lpin1, Q91ZP3); 1-acyl-sn-glycerol-3-phosphate acyltransferase beta (Agpat2, Q8K3K7); Glycerol-3-phosphate dehydrogenase [NAD(+)], cytoplasmic (Gpd1, P13707)

Metabolites:
Coenzyme A; DG(21:0/12:0/0:0); Dihydroxyacetone phosphate; Glycerol 3-phosphate; Heneicosanoyl-CoA; Hydrogen Ion; Isononadecanoyl-CoA; LPA(21:0/0:0); Lauroyl-CoA; NAD; NADH; PA(21:0/12:0); Phosphate; TG(21:0/12:0/i-19:0); Water